Biomass assembly in an organism or community that the file does not name
Subsystem of new_model_v3 (LewisLabUCSD/celegans_reconciliation), a genome-scale metabolic model of an organism or community that the file does not name. It holds 19 reactions and 32 genes.

1. Protein synthesis (mitochondrial)
   2.324 H2O + 0.324 ATP + 2 GTP + 0.026832 L-Tyrosyl-tRNA(Tyr) + 0.020458 L-Methionyl-tRNA (Met) + 0.045815 L-Seryl-tRNA(Ser) + 0.064946 L-Aspartyl-tRNA(Asp) + 0.094618 Glycyl-tRNA(Gly) + 0.043238 L-Prolyl-tRNA(Pro) + 0.008665 L-Cysteinyl-tRNA(Cys) + 0.067386 L-Glutamyl-tRNA(Glu) + 0.037694 L-Glutaminyl-tRNA(Gln) + 0.035405 L-Asparaginyl-tRNA(Asn) + 0.048846 L-Arginyl-tRNA(Arg) + 0.008944 L-Tryptophanyl-tRNA(Trp) + 0.035592 L-Phenylalanyl-tRNA(Phe) + 0.01782 L-Histidyl-tRNA(His) + 0.049868 L-Threonyl-tRNA(Thr) + 0.082051 L-Leucyl-tRNA(Leu) + 0.053231 L-Isoleucyl-tRNA(Ile) + 0.071622 L-Lysine-tRNA (Lys) + 0.111867 L-Alanyl-tRNA(Ala) + 0.075105 L-Valyl-tRNA(Val) -> 2.324 H+ + 0.324 ADP + 2.324 Phosphate + 2 GDP + 0.026832 tRNA(Tyr) + 0.020458 tRNA(Met) + 0.045815 tRNA(Ser) + 0.064946 tRNA(Asp) + 0.094618 tRNA(Gly) + 0.043238 tRNA(Pro) + 0.008665 tRNA(Cys) + 0.067386 tRNA (Glu) + 0.037694 tRNA(Gln) + 0.035405 tRNA(Asn) + 0.048846 tRNA(Arg) + 0.008944 tRNA(Trp) + 0.035592 tRNA(Phe) + 0.01782 tRNA(His) + 0.049868 tRNA(Thr) + 0.082051 tRNA(Leu) + 0.053231 tRNA(Ile) + 0.071622 tRNA(Lys) + 0.111867 tRNA(Ala) + 0.075105 tRNA(Val) + Mitochondrial protein  (mitochondrion)
   Genes: NA

2. Assembly of body biomass (with storage)
   0.117468 triacylglycerol [cytosol] + 0.230149 Glycogen C6H10O5 [cytosol] + 0.029368 Trehalose [cytosol] + 0.207025 Collagen [cytosol] + 1.15265 Mitochondrial protein [mitochondrion] + 4.02871 Non-mitochondrial protein [cytosol] + 0.188823 RNA (biomass) [cytosol] + 0.130046 Phospholipids [cytosol] + 0.058654 Glycan pool [cytosol] + 1e-05 Minor components of biomass [cytosol] -> Body Biomass [cytosol]
   Genes: NA

3. Drain of Biomass
   16 ATP + 16 H2O + Body Biomass -> 16 ADP + 16 H+ + 16 Phosphate  (cytosol)
   Genes: NA

4. Assembly of body biomass (without storage)
   0.243935 Collagen [cytosol] + 1.35815 Mitochondrial protein [mitochondrion] + 4.747 Non-mitochondrial protein [cytosol] + 0.222489 RNA (biomass) [cytosol] + 0.153233 Phospholipids [cytosol] + 0.069111 Glycan pool [cytosol] + 1e-05 Minor components of biomass [cytosol] -> Body Biomass [cytosol]
   Genes: NA

5. Assembly of embryonic biomass
   0.116853 triacylglycerol [cytosol] + 0.228944 Glycogen C6H10O5 [cytosol] + 0.029215 Trehalose [cytosol] + 1.14661 Mitochondrial protein [mitochondrion] + 4.58014 Non-mitochondrial protein [cytosol] + 0.187835 RNA (biomass) [cytosol] + 0.016249 DNA (biomass) [cytosol] + 0.129365 Phospholipids [cytosol] + 0.058347 Glycan pool [cytosol] + 1e-05 Minor components of biomass [cytosol] -> Body Biomass [cytosol]
   Genes: NA

6. Assembly of progeny biomass
   0.242433 Collagen [cytosol] + 1.34979 Mitochondrial protein [mitochondrion] + 4.71777 Non-mitochondrial protein [cytosol] + 0.221119 RNA (biomass) [cytosol] + 0.019129 DNA (biomass) [cytosol] + 0.152289 Phospholipids [cytosol] + 0.068686 Glycan pool [cytosol] + 1e-05 Minor components of biomass [cytosol] -> Body Biomass [cytosol]
   Genes: NA

7. Protein synthesis (cytoplasmic)
   0.324 ATP + 2.324 H2O + 2 GTP + 0.027882 L-Tyrosyl-tRNA(Tyr) + 0.012181 L-Methionyl-tRNA (Met) + 0.051284 L-Seryl-tRNA(Ser) + 0.084822 L-Aspartyl-tRNA(Asp) + 0.074691 Glycyl-tRNA(Gly) + 0.045145 L-Prolyl-tRNA(Pro) + 0.000208 L-Cysteinyl-tRNA(Cys) + 0.085568 L-Glutamyl-tRNA(Glu) + 0.026184 L-Glutaminyl-tRNA(Gln) + 0.025739 L-Asparaginyl-tRNA(Asn) + 0.042387 L-Arginyl-tRNA(Arg) + 0.007259 L-Tryptophanyl-tRNA(Trp) + 0.036544 L-Phenylalanyl-tRNA(Phe) + 0.017927 L-Histidyl-tRNA(His) + 0.052305 L-Threonyl-tRNA(Thr) + 0.079867 L-Leucyl-tRNA(Leu) + 0.052143 L-Isoleucyl-tRNA(Ile) + 0.079083 L-Lysine-tRNA (Lys) + 0.12769 L-Alanyl-tRNA(Ala) + 0.071091 L-Valyl-tRNA(Val) -> 0.324 ADP + 2.324 H+ + 2.324 Phosphate + 2 GDP + 0.027882 tRNA(Tyr) + 0.012181 tRNA(Met) + 0.051284 tRNA(Ser) + 0.084822 tRNA(Asp) + 0.074691 tRNA(Gly) + 0.045145 tRNA(Pro) + 0.000208 tRNA(Cys) + 0.085568 tRNA (Glu) + 0.026184 tRNA(Gln) + 0.025739 tRNA(Asn) + 0.042387 tRNA(Arg) + 0.007259 tRNA(Trp) + 0.036544 tRNA(Phe) + 0.017927 tRNA(His) + 0.052305 tRNA(Thr) + 0.079867 tRNA(Leu) + 0.052143 tRNA(Ile) + 0.079083 tRNA(Lys) + 0.12769 tRNA(Ala) + 0.071091 tRNA(Val) + Non-mitochondrial protein  (cytosol)
   Genes: NA

8. RNA synthesis
   0.639534 ATP + 0.406032 H2O + 0.233503 GTP + 0.228426 CTP + 0.304569 UTP -> 0.406032 ADP + 0.406032 H+ + 0.406032 Phosphate + Diphosphate + RNA (biomass)  (cytosol)
   Genes: ((F43G6.5 or T15H9.6 or Y32F6A.3) and ZC308.1 and ZK858.1) and (Y48E1A.1 and F14B4.3 and F36A4.7 and C26E6.4 and C42D4.8 and F09F7.3 and Y105E8A.23)

9. DNA synthesis
   0.368 ATP + 0.368 H2O + 0.325 dATP + 0.175 dGTP + 0.175 dCTP + 0.325 dTTP -> 0.368 ADP + 0.368 H+ + 0.368 Phosphate + Diphosphate + DNA (biomass)  (cytosol)
   Genes: Y47D3A.29 and F33H2.5 and F08B4.5 and F10C2.4 and K04C2.2 and Y57A10A.15 and (W03A3.2 or Y55B1AL.3) and Y37B11A.2 and Y53F4B.3 and F53A3.2 and F22B7.6 and T26A5.8 and R01H10.1 and F12F6.7 and (F58A4.4 or T24C4.5) and W02D9.1 and R04F11.3

10. Fatty acid conversions (Rtotal3)
   0.051607 Palmitoyl-CoA (n-C16:0CoA) + 0.033335 Tetradecanoyl-CoA (n-C14:0CoA) + 0.041849 Stearoyl-CoA (n-C18:0CoA) + 0.070249 Octadecenoyl-CoA (n-C18:1CoA) + 0.035378 linoleic coenzyme A + 0.016289 eicosatetranoyl coenzyme A + 0.026969 dihomo-gamma-linolenyl coenzyme A + 0.008687 C20:4-CoA + 0.033888 timnodonyl coenzyme A + 0.02991 Palmitoleyl-coA + 0.170938 Vaccenyl coenzyme A + 0.077813 Fatty acyl (C15:iso) coa + 0.039136 Fatty acyl (C17:iso) coa + 0.000111 cis-11,12-methyleneoctadecanoyl coa + 0.354879 cis-9,10-methylenehexadecanoyl coa + 0.008964 Fatty acyl (C24:0) coa <-> R total 3 Coenzyme A  (cytosol)
   Genes: NA

11. Fatty acid composition (TAG)
   R total 3 Coenzyme A <-> R total 4 coenzyme A  (cytosol)
   Genes: NA

12. Fatty acid composition (TAG)
   R total 3 Coenzyme A <-> R total 5 coenzyme A  (cytosol)
   Genes: NA

13. Fatty acid conversions (Rtotal)
   0.051383 Palmitoyl-CoA (n-C16:0CoA) + 0.009855 Tetradecanoyl-CoA (n-C14:0CoA) + 0.105017 Stearoyl-CoA (n-C18:0CoA) + 0.025021 Octadecenoyl-CoA (n-C18:1CoA) + 0.052693 linoleic coenzyme A + 0.099154 eicosatetranoyl coenzyme A + 0.071255 dihomo-gamma-linolenyl coenzyme A + 0.026371 C20:4-CoA + 0.233615 timnodonyl coenzyme A + 0.011369 Palmitoleyl-coA + 0.170596 Vaccenyl coenzyme A + 0.023869 Fatty acyl (C15:iso) coa + 0.030888 Fatty acyl (C17:iso) coa + 1e-05 cis-11,12-methyleneoctadecanoyl coa + 0.080196 cis-9,10-methylenehexadecanoyl coa + 0.008707 Fatty acyl (C24:0) coa <-> R total Coenzyme A  (cytosol)
   Genes: NA

14. Fatty acid composition (phospholipids)
   R total Coenzyme A <-> R total 2 coenzyme A  (cytosol)
   Genes: NA

15. Fatty acid composition (Ether-lipid acyl)
   R total Coenzyme A <-> R total 6 Coenzyme A  (cytosol)
   Genes: NA

16. Fatty acid conversions (Rtotal7)
   octadecanoate (n-C18:0) <-> R total 7  (cytosol)
   Genes: NA

17. Phospholipids assembly
   0.313361 Phosphatidylcholine + 0.015666 Lysophosphatidylcholine + 0.359139 Phosphatidylethanolamine + 0.005001 Phosphatidylserine + 0.015669 Phosphatidylinositol + 0.015672 Cardiolipin + 0.080953 Sphingomyelin + 0.108737 1-alkyl 2-acylglycerol 3-phosphoethanolamine + 0.009684 1-alkyl 2-acylglycerol 3-phosphocholine + 0.076118 1-alkenyl 2-acylglycerol 3-phosphoethanolamine plasmalogen -> Phospholipids  (cytosol)
   Genes: NA

18. Glycan pooling
   0.028141 (alpha-D-mannosyl)4-beta-D-mannosyl-diacetylchitobiosyl-L-asparagine (protein) + 0.013612 M4Gn3 + 0.015623 (N-acetyl-D-glucosaminyl-(alpha-D-mannosyl)2-beta-D-mannosyl-diacetylchitobiosyl)-L-asparagine (protein) + 0.01185 N4-{N-Acetyl-beta-D-glucosaminyl-(1,2)-alpha-D-mannosyl-(1,3)-[N-acetyl-beta-D-glucosaminyl-(1,2)-alpha-D-mannosyl-(1,6)]-beta-D-mannosyl-(1,4)-N-acetyl-beta-D-glucosaminyl-(1,4)-[alpha-L-fucosyl-(1,6)]-N-acetyl-beta-D-glucosaminyl}asparagine + 0.032462 M4Gn2 + 0.03835 MM + 0.01648 MMFuc + 0.843482 Chitin (monomer) -> 0.156518 L-Asparagine + Glycan pool  (cytosol)
   Genes: NA

19. Assembly of minor components of biomass
   Ferrocytochrome C [mitochondrion] + S-Farnesyl protein [cytosol] + S-geranylgeranyl protein [cytosol] + Protein C-terminal S-farnesyl-L-cysteine [cytosol] + 4 Peptide [cytosol] + Protein C-terminal S-geranylgeranyl-L-cysteine [cytosol] + Protein C-terminal S-farnesyl-L-cysteine methyl ester [cytosol] + Protein C-terminal S-geranylgeranyl-L-cysteine methyl ester [cytosol] + Hemeprotein [cytosol] + Iron-sulfur cluster protein [mitochondrion] -> 6 Protein-cysteine [cytosol] + Apo cytochrome C [mitochondrion] + Apohemeprotein [cytosol] + apo iron-sulfur cluster protein [mitochondrion] + Minor components of biomass [cytosol]
   Genes: NA

Genes: NA, F43G6.5, T15H9.6, Y32F6A.3, ZC308.1, ZK858.1, Y48E1A.1, F14B4.3, F36A4.7, C26E6.4, C42D4.8, F09F7.3, Y105E8A.23, Y47D3A.29, F33H2.5, F08B4.5, F10C2.4, K04C2.2, Y57A10A.15, W03A3.2, Y55B1AL.3, Y37B11A.2, Y53F4B.3, F53A3.2, F22B7.6, T26A5.8, R01H10.1, F12F6.7, F58A4.4, T24C4.5, W02D9.1, R04F11.3